One subsystem of iGD1575 (diCenzo-GC/Tn-Core), a genome-scale metabolic model of an organism or community that the file does not name: 4 reactions and 4 genes.
The model file names no subsystems; reactions are grouped by the subsystem or pathway that their identifiers have in BiGG, VMH, KEGG or MetaCyc, so a group may be only a fragment of its pathway.

1. Maltose alpha-D-glucosylmutase, EC 5.4.99.16
   Maltose ⇌ TRHL  (cytosol)
   Genes: smb20099
   Note: PROTEIN_ASSOCIATION:smb20099;KEGG_RID:R01557;PROTEIN_CLASS:5.4.99.16

2. ATP:alpha-D-glucose-1-phosphate adenyltransferase, EC 2.7.7.27
   ATP + Glucose-1-phosphate ⇌ PPi + ADPglucose  (cytosol)
   Genes: smc03923
   Note: PROTEIN_ASSOCIATION:glgC;KEGG_RID:R00948;PROTEIN_CLASS:2.7.7.27

3. alpha D Glucoside glucohydrolase maltose, EC 3.2.1.20
   H2O + Maltose → 2 D-Glucose  (cytosol)
   Genes: smc01532 or smc03064
   Note: PROTEIN_ASSOCIATION:(smc01532 or aglA);KEGG_RID:R00028;PROTEIN_CLASS:3.2.1.20

4. Trehalose-6-phosphate phosphohydrolase, EC 3.1.3.12
   H2O + Trehalose 6-phosphate → H+ + Phosphate + TRHL  (cytosol)
   Genes: unknown gene
   Note: PROTEIN_ASSOCIATION:Unknown;PROTEIN_CLASS:3.1.3.12

Genes: smb20099, smc03923, smc01532, smc03064

Subsystem: Starch and sucrose metabolism